Pentose phosphate pathway in Gardnerella vaginalis
Subsystem of 2702.498 (emmamglass/bacterialvaginosis_interactions), a genome-scale metabolic model of Gardnerella vaginalis. It holds 13 reactions and 17 genes.
The model file names no subsystems; reactions are grouped by the subsystem or pathway that their identifiers have in BiGG, VMH, KEGG or MetaCyc, so a group may be only a fragment of its pathway.
Gene identifiers with a prefix, such as salx:SALLE_v1c03860, appear to be sequence matches in KEGG and can belong to other species.

- Ribose 1-phosphate <-> alpha-D-Ribose 5-phosphate in the cytosol. Phosphoglucomutase (EC 5.4.2.2, 5.4.2.7), encoded by salx:SALLE_v1c03860 or gvg:HMPREF0421_20388.
- D-Xylulose5-phosphate + alpha-D-Ribose 5-phosphate <-> Glyceraldehyde3-phosphate + Sedoheptulose7-phosphate in the cytosol. Transketolase (EC 2.2.1.1), encoded by apv:Apar_0129 or gvg:HMPREF0421_20791 or gva:HMPREF0424_0902.
- Sedoheptulose7-phosphate + Glyceraldehyde3-phosphate <-> D-fructose-6-phosphate + D-Erythrose4-phosphate in the cytosol. Transaldolase (EC 2.2.1.2), encoded by gvg:HMPREF0421_20790.
- D-Xylulose5-phosphate + D-Erythrose4-phosphate <-> 6-O-phosphonato-beta-D-fructofuranose + Glyceraldehyde3-phosphate in the cytosol. D-Fructose 6-phosphate:D-glyceraldehyde-3-phosphate glycolaldehyde transferase (EC 2.2.1.1), encoded by apv:Apar_0129 or gvg:HMPREF0421_20791 or gva:HMPREF0424_0902.
- D-Ribose + ATP <-> ADP + H+ + ribose-5-phosphate in the cytosol. Ribokinase (EC 2.7.1.15), encoded by gvg:HMPREF0421_20202 or phau:PH4a_17015.
- ribose-5-phosphate + ATP <-> AMP + H+ + PRPP in the cytosol. 5-phosphoribose pyrophosphorylase (EC 2.7.6.1), encoded by gva:HMPREF0424_1175 or gva:HMPREF0424_1015.
- ribose-5-phosphate <-> D-Ribulose5-phosphate in the cytosol. 5-phosphoribose isomerase (EC 5.3.1.6), encoded by gva:HMPREF0424_0296.
- D-Ribulose5-phosphate <-> D-Xylulose5-phosphate in the cytosol. Erythrose-4-Phosphate Epimerase (EC 5.1.3.1), encoded by gva:HMPREF0424_0803.
- Phosphate + D-Xylulose5-phosphate -> H2O + Glyceraldehyde3-phosphate + Acetylphosphate in the cytosol. D-Xylulose 5-Phosphate D-Glyceraldehyde-3-Phosphate-Lyase (Adding Phosphate; Acetyl-Phosphate-Forming) (EC 4.1.2.22, 4.1.2.9), encoded by gvg:HMPREF0421_20576.
- NADP + 6-Phospho-D-gluconate <-> NADPH + CO2 + D-Ribulose5-phosphate in the cytosol. Phosphogluconate Dehydrogenase (Decarboxylating) (EC 1.1.1.351, 1.1.1.44), encoded by snu:SPNA45_01674 or gva:HMPREF0424_0180.
- deoxyribose-5-phosphate + ADP + H+ <-> Thyminose + ATP in the cytosol. Deoxyribokinase (EC 2.7.1.15), encoded by gvg:HMPREF0421_20202 or phau:PH4a_17015.
- NADP + beta-D-Glucose 6-phosphate <-> NADPH + H+ + 6-phospho-D-glucono-1-5-lactone in the cytosol. 6-phosphoglucose dehydrogenase (EC 1.1.1.49), encoded by gva:HMPREF0424_0185.
- 6-phospho-D-glucono-1-5-lactone + H2O <-> 6-Phospho-D-gluconate + H+ in the cytosol. 6-Phosphogluconolactonase (EC 3.1.1.31), encoded by gva:HMPREF0424_0183.